One subsystem of AGORA 1.03 Clostridium symbiosum ATCC 14940, a genome-scale metabolic model of Clostridium symbiosum ATCC 14940: 19 reactions and 22 genes.

- N-acetyl-D-galactosamine + ATP -> N-Acetyl-D-galactosamine 6-phosphate + ADP + proton in the cytosol. N-acetylgalactosamine kinase (6-phosphate), no gene assigned.
- N-Acetyl-D-galactosamine 6-phosphate + Water -> acetate + D-galactosamine-6-phosphate in the cytosol. N-acetylgalactosamine-6-phosphate amidohydrolase, no gene assigned.
- D-galactosamine-6-phosphate + Water -> Ammonium + D-Tagatose 6-phosphate in the cytosol. Galactosamine-6-phosphate deaminase, no gene assigned.
- N-acetylneuraminate -> N-acetyl-D-mannosamine + pyruvate in the cytosol. N-Acetylneuraminate lyase (EC 4.1.3.3), encoded by g.215864.CDS.2044 or g.215864.CDS.2044.
- N-acetyl-D-mannosamine + ATP -> N-acetyl-D-mannosamine 6-phosphate(2-) + ADP + proton in the cytosol. N-Acetyl-D-Mannosamine Kinase (EC 2.7.1.60), encoded by g.215864.CDS.2500.
- N-acetyl-D-mannosamine 6-phosphate(2-) <-> N-acetyl-D-glucosamine 6-phosphate(2-) in the cytosol. N-acetylmannosamine 6-phosphate epimerase (EC 5.1.3.9), encoded by g.215864.CDS.2642.
- N-acetyl-D-glucosamine 6-phosphate(2-) <-> N-Acetyl-D-glucosamine 1-phosphate in the cytosol. Phosphoacetylglucosamine Mutase (EC 5.4.2.3), encoded by g.215864.CDS.1875.
- N-Acetyl-D-glucosamine 1-phosphate + proton + UTP -> Diphosphate + UDP-N-acetyl-alpha-D-glucosamine(2-) in the cytosol. UDP-N-Acetylglucosamine Diphosphorylase (EC 2.7.7.23), encoded by (g.215864.CDS.3091 and unknown gene) or (g.215864.CDS.1143 or g.215864.CDS.1282).
- UDP-N-acetyl-alpha-D-glucosamine(2-) <-> UDP-N-acetyl-D-mannosamine in the cytosol. UDP-N-acetylglucosamine 2-epimerase (EC 5.1.3.14), encoded by g.215864.CDS.502.
- UDP-N-acetyl-D-mannosamine + Undecaprenyl diphospho N-acetyl-glucosamine <-> N-Acetyl-beta-D-mannosaminyl-1,4-N-acetyl-D- glucosaminyldiphosphoundecaprenol + proton + UDP in the cytosol. beta-1,4-N-acetylmannosaminyltransferase, encoded by unknown gene.
- Water + UDP-N-acetyl-alpha-D-glucosamine(2-) <-> N-acetyl-D-mannosamine + proton + UDP in the cytosol. UDP-N-acetyl-D-glucosamine 2-epimerase (Hydrolysis) (EC 3.2.1.183, 5.1.3.14, 5.1.3.7), encoded by g.215864.CDS.502.
- UDP-N-acetyl-alpha-D-glucosamine(2-) <-> UDP-N-acetyl-D-galactosamine(2-) in the cytosol. UDP-N-Acetylglucosamine 4-Epimerase (EC 5.1.3.2, 5.1.3.7), encoded by g.215864.CDS.1858 or g.215864.CDS.1513.
- Phosphoenolpyruvate + UDP-N-acetyl-alpha-D-glucosamine(2-) <-> hydrogenphosphate + UDP-N-acetyl-3-O-(1-carboxyvinyl)-D-glucosamine in the cytosol. UDP-N-acetylglucosamine 1-carboxyvinyltransferase (EC 2.5.1.7), encoded by g.215864.CDS.1161 or g.215864.CDS.2287.
- N-acetyl-D-glucosamine 6-phosphate(2-) + Water -> acetate + D-Glucosamine 6-phosphate in the cytosol. N-Acetylglucosamine-6-Phosphate Deacetylase (EC 3.5.1.25), encoded by g.215864.CDS.1254.
- D-Glucosamine 6-phosphate + Water -> D-Fructose 6-phosphate + Ammonium in the cytosol. Glucosamine-6-Phosphate Deaminase (EC 3.5.99.6), encoded by g.215864.CDS.3723 or g.215864.CDS.2967.
- D-Fructose 6-phosphate + L-glutamine -> D-Glucosamine 6-phosphate + L-glutamate(1-) in the cytosol. Glutamine-Fructose-6-Phosphate Transaminase (EC 2.6.1.16), encoded by g.215864.CDS.1887.
- N,N-diacetylchitobiose + Water <-> 2 N-acetyl-D-glucosamine in the cytosol. Hexosaminidase (EC 3.2.1.52), encoded by g.215864.CDS.1834.
- CDPglucose -> CDP-4-dehydro-6-deoxy-D-glucose + Water in the cytosol. CDPglucose 4,6-hydro-lyase, encoded by g.215864.CDS.307 or (g.215864.CDS.1106 or g.215864.CDS.2011 or g.215864.CDS.4609).
- UDP-D-galactose(2-) -> UDP-D-galacto-1,4-furanose in the cytosol. UDPgalactopyranose mutase (EC 5.4.99.9), encoded by g.215864.CDS.3823.

Genes: g.215864.CDS.1875, g.215864.CDS.2044, g.215864.CDS.1254, g.215864.CDS.1834, g.215864.CDS.2642, g.215864.CDS.2500, g.215864.CDS.307, g.215864.CDS.1106, g.215864.CDS.2011, g.215864.CDS.4609, g.215864.CDS.3723, g.215864.CDS.2967, g.215864.CDS.1887, g.215864.CDS.502, g.215864.CDS.1858, g.215864.CDS.1513, g.215864.CDS.1161, g.215864.CDS.2287, g.215864.CDS.3091, g.215864.CDS.1143, g.215864.CDS.1282, g.215864.CDS.3823

Subsystem: Aminosugar metabolism